reconB (resendislab/Modeling_Heterogeneity_Cancer_Metabolism_MICOM): Methionine and cysteine metabolism
Organism: Homo sapiens
3 reactions and 2 genes.

- L-cystine + 2 glutathionate(1-) <-> 2 L-cysteine + glutathione disulfide(2-) in the cytoplasm. Glutathione:cystine oxidoreductase (EC 1.8.4.4), no gene assigned. PMID 15189131, 932033. reaction according to KEGG MM
- NADP(3-) + 2 L-cysteine <-> H+ + NADPH(4-) + L-cystine in the cytoplasm. NADPH:CoA-glutathione oxidoreductase EC:1.8.1.9, encoded by TXNRD1 [HGNC:12437] or TXNRD2 [HGNC:18155]. PMID 18042542.
- 3 H+ + sulfate + L-cysteine <-> S-sulfo-L-cysteine + H2O in the cytoplasm. Formation of sulfocysteine, no gene assigned. PMID 2621485. non-enzymatic reaction. Sulfocysteine is excreted in the urine.One proton added for elemental balancing.

Genes: TXNRD1, TXNRD2